phenylalanine degradation in an organism or community that the file does not name
Subsystem of complete metabolite info (LewisLabUCSD/celegans_reconciliation), a genome-scale metabolic model of an organism or community that the file does not name. It holds 6 reactions and 7 genes.

1. L-Phenylalanine:2-oxoglutarate aminotransferase, EC 2.6.1.5
   akdhap [cytosol] + pepX [cytosol] ⇌ L-Glutamine [extracellular space] + Protoheme C34H30FeN4O4 [cytosol]
   Genes: tatn-1
   Evidence: PMID 15338614, 17850180
   Note: proteins: F42D1.2

2. Aromatic amino acid transferase, EC 2.6.1.1
   L-Glutamine [extracellular space] + Protoheme C34H30FeN4O4 [cytosol] ⇌ akdhap [cytosol] + pepX [cytosol]
   Genes: (T01C8.5) or (T01C8.4) or (C14F11.1) or (C14E2.2)
   Note: proteins: T01C8.5, T01C8.4, MONOMER909-666, C14E2.2

3. Phenylpyruvate:oxygen oxidoreductase (hydroxylating,decarboxylating), EC 1.13.11.27
   Protoheme C34H30FeN4O4 [cytosol] + nrdh_ox [extracellular space] → 2-Hydroxyphenylacetate [cytosol] + Carbon monoxide [extracellular space]
   Genes: hpd-1
   Note: proteins: T21C12.2

4. RXN909_56_c, EC 1.14.13.-
   2-Hydroxyphenylacetate [cytosol] + Guanine [mitochondrion] + Nicotinate [extracellular space] + nrdh_ox [extracellular space] → h_i [cytosol] + hexc [nucleus] + N4 Acetylaminobutanal [cytosol]

5. L-Phenylalanine:2-oxoglutarate aminotransferase, EC 2.6.1.5
   2-Oxoglutarate [extracellular space] + pg [cytosol] ⇌ L-Glutaminyl-tRNA(Gln) [cytosol] + Protoheme C34H30FeN4O4 [extracellular space]
   Genes: tatn-1
   Evidence: PMID 15338614, 17850180
   Note: proteins: F42D1.2

6. Aromatic amino acid transferase, EC 2.6.1.1
   L-Glutaminyl-tRNA(Gln) [cytosol] + Protoheme C34H30FeN4O4 [extracellular space] ⇌ 2-Oxoglutarate [extracellular space] + pg [cytosol]
   Genes: (C44E4.3) or (C14F11.1)
   Note: proteins: C44E4.3, MONOMER909-666